PWY-8440 in an organism or community that the file does not name
Subsystem of MGYG000316747.gff (ParkinsonLab/ChickenGIT_modeling), a genome-scale metabolic model of an organism or community that the file does not name. It holds 4 reactions and 2 genes.

- NAD + 1,2-Ethanediol <-> H+ + NADH + Glycolaldehyde in the cytosol. 1,2-Ethanediol:NAD+ oxidoreductase (EC 1.1.1.77), encoded by MGYG000316747_2_103579_106161 or MGYG000316747_6_27272_26133. KEGG R01781; MetaNetX MNXR107167.
- NAD + 1,2-Propanediol <-> H+ + NADH + L-Lactaldehyde in the cytosol. Propane-1,2-diol:NAD+ oxidoreductase (EC 1.1.1.77), encoded by MGYG000316747_2_103579_106161 or MGYG000316747_6_27272_26133. KEGG R02257; MetaNetX MNXR107413.
- NAD + (2S)-propane-1,2-diol <-> H+ + NADH + L-Lactaldehyde in the cytosol. (S)-Propane-1,2-diol:NAD+ oxidoreductase (EC 1.1.1.77), encoded by MGYG000316747_2_103579_106161 or MGYG000316747_6_27272_26133.
- NAD + (R)-1,2-Propanediol <-> H+ + NADH + D-Lactaldehyde in the cytosol. (R)-Propane-1,2-diol:NAD+ oxidoreductase (EC 1.1.1.77), encoded by MGYG000316747_2_103579_106161 or MGYG000316747_6_27272_26133. KEGG R03080; MetaNetX MNXR95713.

Genes: MGYG000316747_2_103579_106161, MGYG000316747_6_27272_26133